NAD Metabolism in an organism or community that the file does not name
Subsystem of GCF_009874205.1 (pascalaldo/bigg_models_data), a genome-scale metabolic model of an organism or community that the file does not name. It holds 3 reactions and 5 genes.
The model file names no subsystems; reactions are grouped by the subsystem or pathway that their identifiers have in BiGG, VMH, KEGG or MetaCyc, so a group may be only a fragment of its pathway.

reaction | equation | compartment | EC | gene rule | PMID
Deamino-NAD+ nucleotidohydrolase | Deamino-NAD+ + H2O -> AMP + 2 H+ + Nicotinate D-ribonucleotide | cytosol | 3.6.1.22, 3.6.1.9 | CLOINNGCF_009874205_00620 | -
Nicotinate-mononucleotide adenylyltransferase | ATP + Deamino-NAD+ + L-Glutamine + H2O -> AMP + L-Glutamate + H+ + NAD+ + Diphosphate | cytosol | 6.3.5.1 | CLOINNGCF_009874205_19360 or CLOINNGCF_009874205_19595 | -
Purine nucleoside phosphorylase | Phosphate + N Ribosylnicotinamide <-> H+ + Nicotinamide + Alpha-D-Ribose 1-phosphate | cytosol | 2.4.2.1 | CLOINNGCF_009874205_02590 or CLOINNGCF_009874205_08250 | -

Genes: CLOINNGCF_009874205_00620, CLOINNGCF_009874205_19360, CLOINNGCF_009874205_19595, CLOINNGCF_009874205_02590, CLOINNGCF_009874205_08250